Miscellaneous in Salmonella enterica subsp enterica serovar Agona str 22 H 04
Subsystem of AGORA2 Salmonella enterica subsp enterica serovar Agona str 22 H 04, a genome-scale metabolic model of Salmonella enterica subsp enterica serovar Agona str 22 H 04, version 2.01. It holds 17 reactions and 28 genes.

1. ADP:alpha-D-aldose-1-phosphate adenylyltransferase (AAPAT)
   ADP + beta-L-Aldose 1-phosphate ⇌ ADP-aldose + hydrogenphosphate  (cytosol)
   Genes: WP_001092269.1

2. Amide hydrolase (AMDH)
   Amide + Water ⇌ R total + Ammonium  (cytosol)
   Genes: WP_000789870.1 or SA22_RS23905

3. cyclic 2,3-diphosphoglycerate synthase (CSDPGS)
   2,3-bisphosphonato-D-glycerate(5-) + ATP + proton ⇌ ADP + Cyclic 2,3-bisphospho-D-glycerate + hydrogenphosphate  (cytosol)
   Genes: SA22_RS07475 or WP_001219244.1

4. D-Glyceraldehyde 3-phosphate phosphatase (GLYALDPP)
   L-arginine + Glyceraldehyde 3-phosphate ⇌ proton + L-N2-(2-Carboxyethyl)arginine + hydrogenphosphate  (cytosol)
   Genes: SA22_RS14320 or WP_000357288.1

5. Carboxylic Acid Dissociation (H2CO3D), EC 4.2.1.1
   Carbon dioxide + Water ⇌ proton + Bicarbonate  (cytosol)
   Genes: SA22_RS26775 or WP_000651591.1
   MetaNetX MNXR2856

6. Peptidylproline Cis-Trans-Isomerase (HMR_9492), EC 5.2.1.8
   Peptidylproline-(Omega=0) ⇌ Peptidylproline-(Omega=180)  (cytosol)
   Genes: WP_000969432.1 or WP_000861341.1
   Rhea 16240; KEGG R04273

7. Aminoacyl-tRNA Aminoacylhydrolase (HMR_9522), EC 3.1.1.29
   N-Substituted-Aminoacyl-tRNA + Water → N-Substituted-Amino-Acid + tRNA  (cytosol)
   Genes: SA22_RS25885
   Rhea 54451; KEGG R04238

8. S-Adenosyl-L-Methionine:2- (3-Carboxy-3-Aminopropyl)-L-Histidine Methyltransferase (HMR_9549), EC 2.1.1.98
   Peptide-2-[3-Carboxy-3-(Methylammonio)Propyl]-L-Histidine + S-Adenosyl-L-homocysteine + proton ⇌ Peptide-2-(3-Carboxy-3-Aminopropyl)-L-Histidine + S-Adenosyl-L-methionine  (cytosol)
   Genes: WP_000068738.1
   Rhea 36422; KEGG R04481

9. 2-Oxo-acid carboxy-lyase (OACL)
   2-Oxocarboxylate + proton ⇌ Aldehyde + Carbon dioxide  (cytosol)
   Genes: SA22_RS22830

10. primary_alcohol:NAD+ oxidoreductase (POHNADOR)
   Primary alcohol + Nicotinamide adenine dinucleotide ⇌ Aldehyde + proton + Nicotinamide adenine dinucleotide - reduced  (cytosol)
   Genes: WP_000152567.1 or WP_000864936.1 or SA22_RS19095 or SA22_RS18175 or SA22_RS24970

11. alcohol:NAD+ oxidoreductase (OHNADOR)
   2-Hydroxymethylnaphthalene + Nicotinamide adenine dinucleotide ⇌ 2-Naphthaldehyde + proton + Nicotinamide adenine dinucleotide - reduced  (cytosol)
   Genes: WP_000152567.1 or WP_000864936.1 or SA22_RS24970 or SA22_RS19095 or SA22_RS18175

12. alcohol:NAD+ oxidoreductase (OHOR)
   1-Hydroxymethylnaphthalene + Nicotinamide adenine dinucleotide ⇌ 1-Naphthaldehyde + proton + Nicotinamide adenine dinucleotide - reduced  (cytosol)
   Genes: WP_000864936.1 or WP_000152567.1 or SA22_RS24970 or SA22_RS18175 or SA22_RS19095

13. Orthophosphoric-monoester phosphohydrolase (alkaline optimum) (OPMEPH)
   Water + Phosphate monoester ⇌ proton + alcohol + hydrogenphosphate  (cytosol)
   Genes: WP_000985574.1 or WP_000217910.1

14. NAD+:peptide-diphthamide N-(ADP-D-ribosyl)transferase (PDT)
   Nicotinamide adenine dinucleotide + Peptide diphthamide ⇌ proton + Nicotinamide + Peptide N-(ADP-D-ribosyl)diphthamide  (cytosol)
   Genes: SA22_RS16045 or WP_000477840.1

15. [Acetyl-CoA carboxylase] phosphate phosphohydrolase (PPH)
   [Acetyl-CoA carboxylase] phosphate + Water ⇌ [Acetyl-CoA carboxylase] + proton + hydrogenphosphate  (cytosol)
   Genes: WP_000482226.1

16. Peroxidase (Multiple Substrates) (PRDX), EC 1.11.1.21, 1.11.1.6, 1.11.1.7
   Hydrogen peroxide + methanol → formaldehyde + 2 Water  (cytosol)
   Genes: (SA22_RS20690 or WP_000019105.1 or SA22_RS23870) or (WP_000244731.1 or SA22_RS23870)
   Rhea 30694; KEGG R00602; MetaNetX MNXR103159

17. Secondary_alcohol:NAD+ oxidoreductase (SOHOR)
   Secondary alcohol + Nicotinamide adenine dinucleotide ⇌ proton + Ketone + Nicotinamide adenine dinucleotide - reduced  (cytosol)
   Genes: WP_000864936.1 or WP_000152567.1 or SA22_RS24970 or SA22_RS18175 or SA22_RS19095